NL_bin_36_pep (JianfengLiu1/Biohydrogen_GEMs_iMeta): Reactions with no subsystem
Organism: an organism or community that the file does not name
110 reactions and 6 genes.

reaction | equation | compartment | EC | gene rule | PMID
ADPDS: Acetyl diaminopimelate deacetylase | N6 Acetyl LL 2 6 diaminoheptanedioate + H2O + H+ -> LL-2,6-Diaminoheptanedioate + Acetate | cytosol | - | NL_bin_36_GM001000 | -
ALAD_L2: L-alanine dehydrogenase | 2 H+ + NADH + Ammonia + Pyruvate -> L-Alanine + H2O + NAD+ | cytosol | - | NL_bin_36_GM000243 | -
Growth: Biomass reaction | 0.000223 10-Formyltetrahydrofolate + 0.513689 L-Alanine + 0.000223 S-Adenosyl-L-methionine + 0.295792 L-Arginine + 0.241055 L-Asparagine + 0.241055 L-Aspartate + 54.1248 ATP + 0.005205 Calcium + 0.005205 Chloride + 0.000576 CoA + 0.0001 Co2+ + 0.133508 CTP + 0.000709 Copper + 0.09158 L-Cysteine + 0.026166 DATP + 0.027017 DCTP + 0.027017 DGTP + 0.026166 DTTP + 0.000223 FAD + 0.006715 Fe2+ + 0.007808 Iron (Fe3+) + 0.26316 L-Glutamine + 0.26316 L-Glutamate + 0.612638 Glycine + 0.215096 GTP + 48.6015 H2O + 0.094738 L-Histidine + 0.290529 L-Isoleucine + 0.195193 Potassium + 0.450531 L-Leucine + 0.343161 L-Lysine + 0.153686 L-Methionine + 0.008675 Magnesium + 0.000223 5,10-Methylenetetrahydrofolate + 0.000691 Manganese + 0.0001 Menaquinol 8 + 0.001831 NAD+ + 0.000447 NADP+ + 0.185265 L-Phenylalanine + 0.221055 L-Proline + 0.000223 Pyridoxal 5'-phosphate + 0.000223 Riboflavin C17H20N4O6 + 0.215792 L-Serine + 0.004338 Sulfate + 0.000223 5,6,7,8-Tetrahydrofolate + 0.000223 Thiamine diphosphate + 0.253687 L-Threonine + 0.056843 L-Tryptophan + 0.137896 L-Tyrosine + 0.1 Undecaprenyl-diphospho-N-acetylmuramoyl-(N-acetylglucosamine)-L-ala-D-glu-meso-2,6-diaminopimeloyl-D-ala-D-ala + 0.144104 UTP + 0.423162 L-Valine + 0.000341 Zinc -> 53.95 ADP + 53.95 H+ + 53.9457 Phosphate + 0.773903 Diphosphate | cytosol | - | - | -
ARGDI_1: Arginine deiminase | L-Arginine + H2O -> L-Citrulline + H+ + Ammonia | cytosol | - | NL_bin_36_GM000287 | -
DHNAOT_1: 1 4 dihydroxy 2 naphthoate octaprenyltransferase | 1,4-Dihydroxy-2-naphthoate + NAD+ + All-trans-Octaprenyl diphosphate -> 2-Demethylmenaquinone 8 + CO2 + NADH + Diphosphate | cytosol | - | - | -
GLNS_1: Glutamine synthetase | ATP + L-Glutamate + Ammonia -> ADP + L-Glutamine + Phosphate | cytosol | - | NL_bin_36_GM000354 | -
GOR1: Glycine oxidoreductase (NADH) | Glyoxylate + 2 H+ + NADH + Ammonia -> Glycine + H2O + NAD+ | cytosol | - | NL_bin_36_GM000243 | -
NOX: NADH oxidase | H+ + NADH + O2 -> Hydrogen peroxide + NAD+ | cytosol | 1.6.3.1, 1.6.3.3 | NL_bin_36_GM000574 or NL_bin_36_GM000656 | -
EX_23dhbzs3_e: 2-3-dihydroxybenzoylserine trimer Exchange | 2-3-dihydroxybenzoylserine trimer <-> | extracellular space | - | - | -
EX_6pgc_e: 6 Phospho D gluconate exchange | 6-Phospho-D-gluconate <-> | extracellular space | - | - | -
EX_acald_e: Acetaldehyde exchange | Acetaldehyde <-> | extracellular space | - | - | -
EX_actn__R_e: EX actn R LPAREN e RPAREN | R Acetoin <-> | extracellular space | - | - | -
EX_ala__L_e: L-Alanine exchange | L-Alanine <-> | extracellular space | - | - | -
EX_alaala_e: D-Alanyl-D-alanine exchange | D-Alanyl-D-alanine <-> | extracellular space | - | - | -
EX_anhgm_e: N-Acetyl-D-glucosamine(anhydrous)N-Acetylmuramic acid exchange | N-Acetyl-D-glucosamine(anhydrous)N-Acetylmuramic acid <-> | extracellular space | - | - | -
EX_arg__L_e: L-Arginine exchange | L-Arginine <-> | extracellular space | - | - | -
EX_asn__L_e: L-Asparagine exchange | L-Asparagine <-> | extracellular space | - | - | -
EX_asp__L_e: L-Aspartate exchange | L-Aspartate <-> | extracellular space | - | - | -
EX_btn_e: Biotin exchange | Biotin <-> | extracellular space | - | - | -
EX_btoh_e: Butanol exchange | Butanol <-> | extracellular space | - | - | -
EX_bz_e: Benzoate exchange | Benzoate <-> | extracellular space | - | - | -
EX_bzal_e: Benzaldehyde exchange | Benzaldehyde <-> | extracellular space | - | - | -
EX_ca2_e: Calcium exchange | Calcium <-> | extracellular space | 3.6.3.8 | - | -
EX_cgly_e: Cys-Gly exchange | Cys Gly <-> | extracellular space | - | - | -
EX_chol_e: Choline exchange | Choline <-> | extracellular space | - | - | -
EX_cit_e: Citrate exchange | Citrate <-> | extracellular space | - | - | -
EX_cl_e: Chloride exchange | Chloride <-> | extracellular space | - | - | -
EX_cmcbtt_e: Carboxymycobactin T  R8 carbon  final carbon is carboxyl group  exchange | Carboxymycobactin T (R=8 carbon, final carbon is carboxyl group) <-> | extracellular space | - | - | -
EX_co2_e: CO2 exchange | CO2 <-> | extracellular space | - | - | -
EX_co_e: EX co LPAREN e RPAREN | Carbon monoxide <-> | extracellular space | - | - | -
EX_coa_e: EX coa LPAREN e RPAREN | CoA <-> | extracellular space | - | - | -
EX_cobalt2_e: Co2+ exchange | Co2+ <-> | extracellular space | - | - | -
EX_cpgn_e: Coprogen exchange | Coprogen <-> | extracellular space | - | - | -
EX_cpgn_un_e: Coprogen unloaded (no Fe(III)) exchange | Coprogen unloaded (no Fe(III)) <-> | extracellular space | - | - | -
EX_csn_e: Cytosine exchange | Cytosine <-> | extracellular space | - | - | -
EX_cu2_e: Cu2+ exchange | Copper <-> | extracellular space | - | - | -
EX_cys__L_e: L-Cysteine exchange | L-Cysteine <-> | extracellular space | - | - | -
EX_diact_e: Diacetyl exchange | Diacetyl <-> | extracellular space | - | - | -
EX_fad_e: Exchange of Flavin adenine dinucleotide oxidized | FAD <-> | extracellular space | - | - | -
EX_fcmcbtt_e: Iron III  chelated carboxymycobactin T  R8 carbon  final carbon is carboxyl group  exchange | Iron(III) chelated carboxymycobactin T (R=8 carbon, final carbon is carboxyl group) <-> | extracellular space | - | - | -
EX_fe2_e: Fe2+ exchange | Fe2+ <-> | extracellular space | - | - | -
EX_fe3_e: Fe3+ exchange | Iron (Fe3+) <-> | extracellular space | - | - | -
EX_fe3dcit_e: Fe(III)dicitrate exchange | Fe(III)dicitrate <-> | extracellular space | - | - | -
EX_fe3dhbzs3_e: 2-3-dihydroxybenzoylserine trimer-Fe-III Exchange | 2-3-dihydroxybenzoylserine trimer-Fe-III <-> | extracellular space | - | - | -
EX_fe3pyovd_kt_e: Ferrypyoverdine  P putida KT2440 specific  exchange | Ferrypyoverdine P putida KT2440 specific <-> | extracellular space | - | - | -
EX_fol_e: EX fol LPAREN e RPAREN | Folate <-> | extracellular space | - | - | -
EX_for_e: Formate exchange | Formate <-> | extracellular space | - | - | -
EX_gal_e: D-Galactose exchange | D-Galactose <-> | extracellular space | - | - | -
EX_gln__L_e: L-Glutamine exchange | L-Glutamine <-> | extracellular space | - | - | -
EX_glu__L_e: L-Glutamate exchange | L-Glutamate <-> | extracellular space | - | - | -
EX_glx_e: Glyoxylate exchange | Glyoxylate <-> | extracellular space | - | - | -
EX_gly_e: Glycine exchange | Glycine <-> | extracellular space | - | - | -
EX_glyb_e: Glycine betaine exchange | Glycine betaine <-> | extracellular space | - | - | -
EX_glyc_e: Glycerol exchange | Glycerol <-> | extracellular space | - | - | -
EX_gthox_e: Oxidized glutathione exchange | Oxidized glutathione <-> | extracellular space | - | - | -
EX_gthrd_e: Reduced glutathione exchange | Reduced glutathione <-> | extracellular space | - | - | -
EX_gua_e: Guanine exchange | Guanine <-> | extracellular space | - | - | -
EX_h2_e: H2 exchange | Hydrogen <-> | extracellular space | - | - | -
EX_h2o2_e: Hydrogen peroxide exchange | Hydrogen peroxide <-> | extracellular space | - | - | -
EX_h2o_e: H2O exchange | H2O <-> | extracellular space | - | - | -
EX_h2s_e: Hydrogen sulfide exchange | Hydrogen sulfide <-> | extracellular space | - | - | -
EX_h_e: H+ exchange | H+ <-> | extracellular space | - | - | -
EX_ham_e | Hydroxylamine <-> | extracellular space | - | - | -
EX_hdca_e: Hexadecanoate (n-C16:0) exchange | Hexadecanoate (n-C16:0) <-> | extracellular space | - | - | -
EX_hdcea_e: Hexadecenoate (n-C16:1) exchange | Hexadecenoate (n-C16:1) <-> | extracellular space | - | - | -
EX_his__L_e: L-Histidine exchange | L-Histidine <-> | extracellular space | - | - | -
EX_hxa_e: Hexanoate (n-C6:0) exchange | Hexanoate (n-C6:0) <-> | extracellular space | - | - | -
EX_ile__L_e: L-Isoleucine exchange | L-Isoleucine <-> | extracellular space | - | - | -
EX_k_e: K+ exchange | Potassium <-> | extracellular space | - | - | -
EX_leu__L_e: L-Leucine exchange | L-Leucine <-> | extracellular space | - | - | -
EX_lys__L_e: L-Lysine exchange | L-Lysine <-> | extracellular space | - | - | -
EX_met__D_e: D-Methionine exchange | D-Methionine <-> | extracellular space | - | - | -
EX_met__L_e: L-Methionine exchange | L-Methionine <-> | extracellular space | - | - | -
EX_metox_e: L Methionine S oxide exchange | L Methionine S oxide <-> | extracellular space | - | - | -
EX_mg2_e: Mg exchange | Magnesium <-> | extracellular space | - | - | -
EX_mn2_e: Mn2+ exchange | Manganese <-> | extracellular space | - | - | -
EX_nac_e: Nicotinate exchange | Nicotinate <-> | extracellular space | - | - | -
EX_ncam_e: Nicotinamide exchange | Nicotinamide <-> | extracellular space | - | - | -
EX_nh4_e: Ammonia exchange | Ammonium <-> | extracellular space | - | - | -
EX_no2_e: Nitrite exchange | Nitrite <-> | extracellular space | - | - | -
EX_o2_e: O2 exchange | O2 <-> | extracellular space | - | - | -
EX_ocdca_e: Octadecanoate (n-C18:0) exchange | Octadecanoate (n-C18:0) <-> | extracellular space | - | - | -
EX_ocdcea_e: Octadecenoate (n-C18:1) exchange | Octadecenoate (n-C18:1) <-> | extracellular space | - | - | -
EX_orn_e: Ornithine exchange | Ornithine <-> | extracellular space | - | - | -
EX_phe__L_e: L-Phenylalanine exchange | L-Phenylalanine <-> | extracellular space | - | - | -
EX_pi_e: Phosphate exchange | Phosphate <-> | extracellular space | - | - | -
EX_ppap_e: Propanoyl phosphate exchange | Propanoyl phosphate <-> | extracellular space | - | - | -
EX_pro__L_e: L-Proline exchange | L-Proline <-> | extracellular space | - | - | -
EX_ptrc_e: Putrescine exchange | Putrescine <-> | extracellular space | - | - | -
EX_pyovd_kt_e: Pyoverdine  P putida specific  exchange | Pyoverdine P putida specific <-> | extracellular space | - | - | -
EX_ribflv_e: Riboflavin exchange | Riboflavin C17H20N4O6 <-> | extracellular space | - | - | -
EX_s_e: EX s LPAREN e RPAREN | Sulfur <-> | extracellular space | - | - | -
EX_ser__L_e: L-Serine exchange | L-Serine <-> | extracellular space | - | - | -
EX_so3_e: Sulfite exchange | Sulfite <-> | extracellular space | - | - | -
EX_so4_e: Sulfate exchange | Sulfate <-> | extracellular space | - | - | -
EX_succ_e: Succinate exchange | Succinate <-> | extracellular space | - | - | -
EX_taur_e: Taurine exchange | Taurine <-> | extracellular space | - | - | -
EX_thm_e: Thiamin exchange | Thiamin <-> | extracellular space | - | - | -
EX_thr__L_e: L-Threonine exchange | L-Threonine <-> | extracellular space | - | - | -
EX_thym_e: Thymine exchange | Thymine <-> | extracellular space | - | - | -
EX_tre_e: Trehalose exchange | Trehalose <-> | extracellular space | - | - | -
EX_trp__L_e: L-Tryptophan exchange | L-Tryptophan <-> | extracellular space | - | - | -
EX_ttdca_e: Tetradecanoate (n-C14:0) exchange | Tetradecanoate (n-C14:0) <-> | extracellular space | - | - | -
EX_ttdcea_e: Tetradecenoate (n-C14:1) exchange | Tetradecenoate (n-C14:1) <-> | extracellular space | - | - | -
EX_tyr__L_e: L-Tyrosine exchange | L-Tyrosine <-> | extracellular space | - | - | -
EX_udcpdp_e: Undecaprenyl diphosphate exchange | Undecaprenyl diphosphate <-> | extracellular space | - | - | -
EX_udcpp_e: Undecaprenyl phosphate exchange | Undecaprenyl phosphate <-> | extracellular space | - | - | -
EX_ura_e: Uracil exchange | Uracil <-> | extracellular space | - | - | -
EX_val__L_e: L-Valine exchange | L-Valine <-> | extracellular space | - | - | -
EX_zn2_e: Zinc exchange | Zinc <-> | extracellular space | - | - | -

Genes: NL_bin_36_GM001000, NL_bin_36_GM000243, NL_bin_36_GM000287, NL_bin_36_GM000354, NL_bin_36_GM000574, NL_bin_36_GM000656